Naphthalene degradation in Escherichia coli EC4439
Subsystem of AGORA2 Escherichia coli EC4439, a genome-scale metabolic model of Escherichia coli EC4439, version 2.01. It holds 5 reactions and 3 genes.

reaction | equation | compartment | EC | gene rule | PMID
HSNOOX: salicylate,NADH:oxygen oxidoreductase | 4-Hydroxymethylsalicylate + 2 H+ + NADH + O2 => 4-Hydroxymethylcatechol + CO2 + H2O + NAD+ | cytosol | 1.14.13.1 | WP_000170147.1 | -
MCREAOOX: salicylate,NADH:oxygen oxidoreductase | 2 H+ + m-Cresotic acid + NADH + O2 => 4-Methylcatechol + CO2 + H2O + NAD+ | cytosol | 1.14.13.1 | WP_000170147.1 | -
NP2MSUCCS: Spore photoproduct lyase (EC 4.1.99.-) | 2-Methylnaphthalene + Fumarate => Naphthyl-2-methyl-succinic acid | cytosol | 4.1.99.- | WP_001076997.1 | -
SNCOAT: Acetyl-CoA:acetoacetyl-CoA transferase, alpha subunit (EC 2.8.3.8) | Naphthyl-2-methyl-succinic acid + Succinyl-CoA <=> Naphthyl-2-methyl-succinyl-CoA + Succinate | cytosol | 2.8.3.- | ECEC4439_RS15060 and ECEC4439_RS15060 | -
SNOOX: salicylate,NADH:oxygen oxidoreductase | 3-Methylsalicylate + 2 H+ + NADH + O2 => 3-Methylcatechol + CO2 + H2O + NAD+ | cytosol | 1.14.13.1 | WP_000170147.1 | -

Genes: WP_000170147.1, WP_001076997.1, ECEC4439_RS15060